Pentose and glucuronate interconversions in Aminobacterium colombiense DSM 12261
Subsystem of Aminobacterium_colombiense_DSM_12261_SEED_model (Waschina/gapseqEval), a genome-scale metabolic model of Aminobacterium colombiense DSM 12261. It holds 3 reactions and 3 genes.
The model file names no subsystems; reactions are grouped by the subsystem or pathway that their identifiers have in BiGG, VMH, KEGG or MetaCyc, so a group may be only a fragment of its pathway.

- ATP + D-Ribulose <-> ADP + H+ + D-Ribulose5-phosphate in the cytosol_0. ATP:D-ribulose 5-phosphotransferase (EC 2.7.1.16, 2.7.1.47), encoded by fig|572547.3.peg.267.
- Xylose <-> D-Lyxulose in the cytosol_0. D xylose aldose ketose isomerase (EC 5.3.1.5), encoded by fig|572547.3.peg.1419.
- UTP + Glucose-1-phosphate <-> PPi + UDP-glucose in the cytosol_0. UTP:alpha-D-glucose-1-phosphate uridylyltransferase (EC 2.7.7.9), encoded by fig|572547.3.peg.767.